One subsystem of AGORA2 Escherichia coli 99 1775, a genome-scale metabolic model of Escherichia coli 99 1775, version 2.01: 12 reactions and 22 genes.

- D-Glutamate <=> 5-Oxo-D-proline + H2O in the cytosol. D-Glutamate hydro-lyase (cyclizing), encoded by BB93_RS09925.
- D-Glutamate <=> L-glutamate in the cytosol. glutamate racemase (EC 5.1.1.3), encoded by 1005438.3.4436.peg. MetaNetX MNXR31606.
- 4-Aminobutanoate + 2-Oxoglutarate <=> L-glutamate + Succinic semialdehyde in the cytosol. 4-aminobutyrate transaminase (EC 2.6.1.19), encoded by BB93_RS09685 or BB93_RS15935. MetaNetX MNXR30569.
- 2-Oxoglutarate + L-alanine <=> L-glutamate + Pyruvate in the cytosol. L-Alanine Transaminase (EC 2.6.1.2), encoded by 1005438.3.2667.peg. Rhea 19456; KEGG R00258; MetaNetX MNXR95698.
- ATP + L-glutamate + H+ <=> ADP + L-Glutamyl 1-phosphate in the cytosol. ATP:L-glutamate 1-phosphotransferase, encoded by BB93_RS08310 or WP_001301560.1.
- ATP + L-glutamate + Ammonium => ADP + L-glutamine + H+ + phosphate in the cytosol. Glutamine Synthetase (EC 6.3.1.2), encoded by 1005438.3.4324_18.peg. Rhea 16172; KEGG R00253; MetaNetX MNXR100024.
- L-glutamine + H2O => L-glutamate + Ammonium in the cytosol. glutaminase (EC 1.4.1.13, 1.4.7.1, 3.5.1.2, 3.5.1.38, 4.3.3.6, 6.3.4.2, 6.3.5.2, 6.3.5.4, 6.3.5.5), encoded by 1005438.3.1881.peg or 1005438.3.4976.peg. Rhea 15892; KEGG R00256; MetaNetX MNXR100030.
- L-glutamate + H+ => 4-Aminobutanoate + CO2 in the cytosol. Glutamate Decarboxylase (EC 4.1.1.15), encoded by (WP_021501407.1 or BB93_RS05585 or BB93_RS05580 or BB93_RS15220) or (WP_001295380.1 or WP_000978640.1). Rhea 17788; KEGG R00261; MetaNetX MNXR95942.
- 2 L-glutamate + NADP+ <=> 2-Oxoglutarate + L-glutamine + H+ + NADPH in the cytosol. L-Glutamate:NADP+ oxidoreductase (transaminating) (EC 1.4.1.13), encoded by BB93_RS06855 and (BB93_RS06850 or BB93_RS09870). MetaNetX MNXR31609.
- 2-Oxoglutarate + L-glutamine + H+ + NADH => 2 L-glutamate + NAD+ in the cytosol. glutamate synthase (NADH2) (EC 1.4.1.13), encoded by 1005438.3.3656_1.peg or 1005438.3.3657_2.peg. MetaNetX MNXR31608.
- 1-Pyrroline-5-carboxylate + 2 H2O + NAD+ => L-glutamate + H+ + NADH in the cytosol. 1-pyrroline-5-carboxylate dehydrogenase (EC 1.5.1.12), encoded by BB93_RS18190. MetaNetX MNXR69619.
- L-Glutamate 5-semialdehyde + H2O + NAD+ => L-glutamate + 2 H+ + NADH in the cytosol. 1-pyrroline-5-carboxylate dehydrogenase (EC 1.5.1.12), encoded by BB93_RS18190. MetaNetX MNXR32297.

Genes: BB93_RS09685, BB93_RS15935, 1005438.3.2667.peg, BB93_RS08310, WP_001301560.1, 1005438.3.4324_18.peg, WP_021501407.1, BB93_RS05585, BB93_RS05580, BB93_RS15220, WP_001295380.1, WP_000978640.1, BB93_RS09925, 1005438.3.1881.peg, 1005438.3.4976.peg, BB93_RS06855, BB93_RS06850, BB93_RS09870, 1005438.3.4436.peg, 1005438.3.3656_1.peg, 1005438.3.3657_2.peg, BB93_RS18190

Subsystem: Glutamate metabolism